Path2Models BMID000000142171: Purine metabolism
Organism: Leuconostoc gelidum (strain JB7)
53 reactions and 51 genes.
The model assigns no subsystems; reactions are grouped by the KEGG pathway of their KEGG reaction, so a group may be only a fragment of its pathway. Arrows are two-way because the pipeline did not curate directions.

1. ATP:pyruvate 2-O-phosphotransferase (MNXR4545_i), EC 2.7.1.40
   pyruvate + ATP <=> H(+) + ADP + phosphoenolpyruvate  (intracellular)
   Genes: pyk [C269_05475] or ndk [C269_02880]

2. GTP:pyruvate 2-O-phosphotransferase (MNXR59149_i), EC 2.7.1.40
   H(+) + pyruvate + GTP <=> H(+) + GDP(2-) + phosphoenolpyruvate  (intracellular)
   Genes: pyk [C269_05475] or ndk [C269_02880]

3. 2'-Deoxyguanosine 5'-diphosphate:oxidized-thioredoxin 2'-oxidoreductase (MNXR55888_i), EC 1.17.4.1
   thioredoxin + GDP(2-) <=> thioredoxin disulfide + H2O + dGDP  (intracellular)
   Genes: nrdF [C269_08070] or nrdE [C269_08080]

4. ATP:dGMP phosphotransferase (MNXR55214_i), EC 2.7.4.12, 2.7.4.8
   dGDP + ADP <=> ATP + dGMP(2-)  (intracellular)
   Genes: gmk [C269_06940] or C269_RS07930 [C269_07945]

5. ATP:dGDP phosphotransferase (MNXR55762_i), EC 2.7.4.6
   H(+) + ATP + dGDP <=> dGTP(3-) + ADP  (intracellular)
   Genes: ndk [C269_02880] or pyk [C269_05475]

6. 2'-Deoxyguanosine 5'-triphosphate:oxydized-thioredoxin 2'-oxidoreductase (MNXR4647_i), EC 1.17.4.2
   thioredoxin + GTP <=> thioredoxin disulfide + H2O + dGTP(3-)  (intracellular)
   Genes: nrdD [C269_02605]

7. Deoxyguanosine 5'-triphosphate:DNA deoxynucleotidyltransferase (DNA-directed) (MNXR14583_i), EC 2.7.7.7
   diphosphate(3-) + DNA <=> dGTP(3-) + DNA  (intracellular)
   Genes: dnaN [C269_00010] or dnaX [C269_01735] or C269_RS01765 [C269_01760] or holA [C269_02530] or polA [C269_03740] or C269_RS05435 [C269_05480] or C269_RS05825 [C269_05875] or C269_RS06470 [C269_06530]

8. dGTP:pyruvate 2-O-phosphotransferase (MNXR59293_i), EC 2.7.1.40
   pyruvate + dGTP(3-) <=> H(+) + dGDP + phosphoenolpyruvate  (intracellular)
   Genes: pyk [C269_05475] or ndk [C269_02880]

9. dATP:pyruvate 2-O-phosphotransferase (MNXR59224_i), EC 2.7.1.40
   pyruvate + dATP <=> H(+) + dADP + phosphoenolpyruvate  (intracellular)
   Genes: pyk [C269_05475] or ndk [C269_02880]

10. ATP:dADP phosphotransferase (MNXR55765_i), EC 2.7.4.6
   ATP + dADP <=> dATP + ADP  (intracellular)
   Genes: ndk [C269_02880] or pyk [C269_05475]

11. 2'-Deoxyadenosine 5'-triphosphate:oxydized-thioredoxin 2'-oxidoreductase (MNXR4645_i), EC 1.17.4.2
   thioredoxin + ATP <=> thioredoxin disulfide + H2O + dATP  (intracellular)
   Genes: nrdD [C269_02605]

12. Deoxyadenosine 5'-triphosphate:DNA deoxynucleotidyltransferase (DNA-directed) (MNXR14582_i), EC 2.7.7.7
   diphosphate(3-) + DNA <=> dATP + DNA  (intracellular)
   Genes: dnaN [C269_00010] or dnaX [C269_01735] or C269_RS01765 [C269_01760] or holA [C269_02530] or polA [C269_03740] or C269_RS05435 [C269_05480] or C269_RS05825 [C269_05875] or C269_RS06470 [C269_06530]

13. 2'-Deoxyadenosine 5'-diphosphate:oxidized-thioredoxin 2'-oxidoreductase (MNXR55886_i), EC 1.17.4.1
   thioredoxin + ADP <=> thioredoxin disulfide + H2O + dADP  (intracellular)
   Genes: nrdF [C269_08070] or nrdE [C269_08080]

14. ATP:dAMP phosphotransferase (MNXR55198_i), EC 2.7.4.11, 2.7.4.3
   dADP + ADP <=> ATP + dAMP  (intracellular)
   Genes: C269_RS08180 [C269_08185]

15. IMP:L-aspartate ligase (GDP-forming) (MNXR54990_i), EC 6.3.4.4
   H(+) + IMP(2-) + L-aspartate(1-) + GTP <=> 2 H(+) + GDP(2-) + N(6)-(1,2-dicarboxylatoethyl)-AMP(4-) + phosphate  (intracellular)
   Genes: C269_RS03040 [C269_03030]

16. N6-(1,2-dicarboxyethyl)AMP AMP-lyase (fumarate-forming) (MNXR514_i), EC 4.3.2.2
   AMP + fumarate(2-) <=> N(6)-(1,2-dicarboxylatoethyl)-AMP(4-)  (intracellular)
   Genes: purB [C269_05950]

17. ATP:GMP phosphotransferase (MNXR55568_i), EC 2.7.4.8
   H(+) + GMP(3-) + ATP <=> GDP(2-) + ADP  (intracellular)
   Genes: gmk [C269_06940] or C269_RS07930 [C269_07945]

18. ATP:GDP phosphotransferase (MNXR55757_i), EC 2.7.4.6, 2.7.4.8
   H(+) + GTP + ADP <=> ATP + GDP(2-)  (intracellular)
   Genes: ndk [C269_02880] or pyk [C269_05475]

19. ATP:D-ribose-5-phosphate diphosphotransferase (MNXR55861_i), EC 2.7.6.1
   H(+) + AMP + 5-phosphoribosyl diphosphate <=> ATP + D-ribose 5-phosphate  (intracellular)
   Genes: C269_RS01455 [C269_01445] or C269_RS05785 [C269_05835]

20. D-Ribose 1,5-phosphomutase (MNXR55844_i), EC 5.4.2.2, 5.4.2.7
   alpha-D-ribose 1-phosphate(2-) <=> D-ribose 5-phosphate  (intracellular)
   Genes: C269_RS03205 [C269_03200]

21. ADP-ribose ribophosphohydrolase (MNXR54983_i), EC 3.6.1.-, 3.6.1.13, 3.6.1.21, 3.6.1.53
   H2O + ADP-D-ribose <=> 2 H(+) + AMP + D-ribose 5-phosphate  (intracellular)
   Genes: C269_RS03705 [C269_03705]

22. 5'-Inosinate phosphoribohydrolase (MNXR56494_i), EC 3.2.2.12
   hypoxanthine + D-ribose 5-phosphate <=> IMP(2-) + H2O  (intracellular)
   Genes: hpt [C269_02125] or hpt [C269_05945]

23. IMP:NAD+ oxidoreductase (MNXR3100_i), EC 1.1.1.205
   H(+) + NADH(2-) + 5'-xanthylate(2-) <=> IMP(2-) + H2O + NAD(+)  (intracellular)
   Genes: guaB [C269_06065]

24. IMP:diphosphate phospho-D-ribosyltransferase (MNXR55640_i), EC 2.4.2.8
   hypoxanthine + 5-phosphoribosyl diphosphate <=> diphosphate(3-) + IMP(2-)  (intracellular)
   Genes: hpt [C269_02125] or hpt [C269_05945]

25. IMP 1,2-hydrolase (decyclizing) (MNXR3099_i), EC 2.1.2.3, 3.5.4.10
   IMP(2-) + H2O <=> 5-formamido-1-(5-phospho-D-ribosyl)imidazole-4-carboxamide(2-)  (intracellular)
   Genes: purH [C269_05980]

26. 10-Formyltetrahydrofolate:5'-phosphoribosyl-5-amino-4-imidazolecarboxamide formyltransferase (MNXR588_i), EC 2.1.2.3
   10-formyltetrahydrofolate(2-) + 5-amino-1-(5-phospho-D-ribosyl)imidazole-4-carboxamide(2-) <=> 5-formamido-1-(5-phospho-D-ribosyl)imidazole-4-carboxamide(2-) + (6S)-5,6,7,8-tetrahydrofolate  (intracellular)
   Genes: purH [C269_05980] or C269_RS05920 [C269_05965] or purN [C269_05985]

27. 5-formaminoimidazole-4-carboxamide-1-beta-D-ribofuranosyl 5'-monophosphate synthetase (MNXR589_i), EC 6.3.4.-
   ATP + 5-amino-1-(5-phospho-D-ribosyl)imidazole-4-carboxamide(2-) + formate <=> 5-formamido-1-(5-phospho-D-ribosyl)imidazole-4-carboxamide(2-) + ADP + phosphate  (intracellular)
   Genes: purH [C269_05980]

28. 10-Formyltetrahydrofolate:5'-phosphoribosylglycinamide formyltransferase (MNXR2551_i), EC 2.1.2.2
   H(+) + N(2)-formyl-N(1)-(5-phospho-D-ribosyl)glycinamide(2-) + (6S)-5,6,7,8-tetrahydrofolate <=> 10-formyltetrahydrofolate(2-) + N(1)-(5-phospho-D-ribosyl)glycinamide(1-)  (intracellular)
   Genes: purN [C269_05985] or C269_RS05920 [C269_05965] or purH [C269_05980]

29. 5-Phospho-D-ribosylamine:glycine ligase (ADP-forming) (MNXR4421_i), EC 6.3.4.13
   H(+) + N(1)-(5-phospho-D-ribosyl)glycinamide(1-) + ADP + phosphate <=> glycine + ATP + 5-phosphonato-D-ribosylaminium(1-)  (intracellular)
   Genes: purD [C269_05970]

30. 5-phosphoribosylamine:diphosphate phospho-alpha-D-ribosyltransferase (glutamate-amidating) (MNXR55597_i), EC 2.4.2.14
   H2O + L-glutamine zwitterion + 5-phosphoribosyl diphosphate <=> diphosphate(3-) + 5-phosphonato-D-ribosylaminium(1-) + L-glutamate  (intracellular)
   Genes: purF [C269_05995]

31. Xanthosine-5'-phosphate:L-glutamine amido-ligase (AMP-forming) (MNXR32727_i), EC 6.3.4.1, 6.3.5.2
   H2O + 5'-xanthylate(2-) + ATP + L-glutamine zwitterion <=> 2 H(+) + diphosphate(3-) + GMP(3-) + AMP + L-glutamate  (intracellular)
   Genes: guaA [C269_06055]

32. 5'-Phosphoribosylformylglycinamide:L-glutamine amido-ligase (ADP-forming) (MNXR55855_i), EC 6.3.5.3
   H2O + ATP + L-glutamine zwitterion + N(2)-formyl-N(1)-(5-phospho-D-ribosyl)glycinamide(2-) <=> H(+) + 2-(Formamido)-N1-(5-prime-phosphoribosyl)acetamidine + ADP + L-glutamate + phosphate  (intracellular)
   Genes: purL [C269_06000] or purQ [C269_06005] or purS [C269_06010]

33. 2-(Formamido)-N1-(5-phosphoribosyl)acetamidine cyclo-ligase (ADP-forming) (MNXR55853_i), EC 6.3.3.1
   H(+) + ATP + 2-(Formamido)-N1-(5-prime-phosphoribosyl)acetamidine <=> H(+) + 5-amino-1-(5-phosphonato-D-ribosyl)imidazol-3-ium + ADP + phosphate  (intracellular)
   Genes: purM [C269_05990]

34. 5-amino-1-(5-phospho-D-ribosyl)imidazole:carbon-dioxide ligase (ADP-forming) (MNXR590_i), EC 6.3.4.18
   2 H(+) + 5-carboxylatoamino-1-(5-O-phosphonato-D-ribosyl)imidazole(3-) + ADP + phosphate <=> ATP + 5-amino-1-(5-phosphonato-D-ribosyl)imidazol-3-ium + bicarbonate  (intracellular)
   Genes: purK [C269_06020]

35. Xanthosine-5'-phosphate:ammonia ligase (AMP-forming) (MNXR2788_i), EC 6.3.4.1, 6.3.5.2
   2 H(+) + diphosphate(3-) + GMP(3-) + AMP <=> NH4(+) + 5'-xanthylate(2-) + ATP  (intracellular)
   Genes: guaA [C269_06055]

36. Adenine aminohydrolase (MNXR473_i), EC 3.5.4.2
   H(+) + adenine + H2O <=> NH4(+) + hypoxanthine  (intracellular)
   Genes: ade [C269_05905]

37. XMP:pyrophosphate phosphoribosyltransferase (MNXR56050_i), EC 2.4.2.22, 2.4.2.8
   9H-xanthine + 5-phosphoribosyl diphosphate <=> diphosphate(3-) + 5'-xanthylate(2-)  (intracellular)
   Genes: hpt [C269_02125] or hpt [C269_05945] or C269_RS09190 [C269_09005]

38. ATP:polynucleotide adenylyltransferase (MNXR59150_i), EC 2.7.7.19, 2.7.7.48, 2.7.7.6
   ATP + A 3'-phosphopolynucleotide <=> diphosphate(3-) + A 3'-phosphopolynucleotide  (intracellular)
   Genes: rpoE [C269_06785] or rpoZ [C269_06935] or rpoC [C269_08020] or rpoB [C269_08025] or C269_RS08155 [C269_08160]

39. GTP:RNA guanylyltransferase (DNA-directed) (MNXR59156_i), EC 2.7.7.48, 2.7.7.6
   A 3'-phosphopolynucleotide + GTP <=> diphosphate(3-) + A 3'-phosphopolynucleotide  (intracellular)
   Genes: rpoE [C269_06785] or rpoZ [C269_06935] or rpoC [C269_08020] or rpoB [C269_08025] or C269_RS08155 [C269_08160]

40. AMP:diphosphate phospho-D-ribosyltransferase (MNXR54984_i), EC 2.4.2.7, 2.4.2.8
   adenine + 5-phosphoribosyl diphosphate <=> diphosphate(3-) + AMP  (intracellular)
   Genes: C269_RS03485 [C269_03485]

41. GMP:diphosphate 5-phospho-alpha-D-ribosyltransferase (MNXR55611_i), EC 2.4.2.22, 2.4.2.7, 2.4.2.8
   guanine + 5-phosphoribosyl diphosphate <=> diphosphate(3-) + GMP(3-)  (intracellular)
   Genes: hpt [C269_02125] or hpt [C269_05945] or C269_RS09190 [C269_09005] or C269_RS03485 [C269_03485]

42. 1-(5'-Phosphoribosyl)-5-amino-4-imidazolecarboxamide:pyrophosphate phosphoribosyltransferase (MNXR54985_i), EC 2.4.2.7
   5-phosphoribosyl diphosphate + 5-amino-4-imidazolecarboxyamide <=> diphosphate(3-) + 5-amino-1-(5-phospho-D-ribosyl)imidazole-4-carboxamide(2-)  (intracellular)
   Genes: C269_RS03485 [C269_03485]

43. 1-(5'-Phosphoribosyl)-5-amino-4-(N-succinocarboxamide)-imidazole AMP-lyase (MNXR515_i), EC 4.3.2.2
   (2S)-2-[5-amino-1-(5-O-phosphonato-beta-D-ribosyl)imidazole-4-carboxamido]succinate <=> 5-amino-1-(5-phospho-D-ribosyl)imidazole-4-carboxamide(2-) + fumarate(2-)  (intracellular)
   Genes: purB [C269_05950]

44. 1-(5-Phosphoribosyl)-5-amino-4-carboxyimidazole:L-aspartate ligase (ADP-forming) (MNXR4425_i), EC 6.3.2.6
   H(+) + (2S)-2-[5-amino-1-(5-O-phosphonato-beta-D-ribosyl)imidazole-4-carboxamido]succinate + ADP + phosphate <=> ATP + L-aspartate(1-) + 5-amino-1-(5-phosphonato-D-ribosyl)imidazole-4-carboxylate  (intracellular)
   Genes: C269_RS05970 [C269_06015]

45. 5-carboxyamino-1-(5-phospho-D-ribosyl)imidazole carboxymutase (MNXR591_i), EC 5.4.99.18
   5-amino-1-(5-phosphonato-D-ribosyl)imidazole-4-carboxylate <=> 5-carboxylatoamino-1-(5-O-phosphonato-D-ribosyl)imidazole(3-)  (intracellular)
   Genes: purE [C269_06025]

46. ATP:ADP phosphatransferase (MNXR883_i), EC 2.4.2.12, 2.7.4.6, 3.6.4.10
   ATP + ADP <=> ATP + ADP  (intracellular)
   Genes: ndk [C269_02880] or pyk [C269_05475]

47. ATP:AMP phosphotransferase (MNXR479_i), EC 2.7.4.3
   AMP + ATP <=> 2 ADP  (intracellular)
   Genes: C269_RS08180 [C269_08185]

48. ATP:IDP phosphotransferase (MNXR55766_i), EC 2.7.4.6
   H(+) + ATP + IDP <=> ITP(3-) + ADP  (intracellular)
   Genes: ndk [C269_02880]

49. guanosine 3'-diphosphate 5'-triphosphate 5'-phosphohydrolase (MNXR55609_i), EC 3.6.1.11, 3.6.1.40
   2 H(+) + guanosine 3',5'-bis(diphosphate) + phosphate <=> H(+) + guanosine 3'-diphosphate 5'-triphosphate + H2O  (intracellular)
   Genes: C269_RS07795 [C269_07850] or C269_RS07960 [C269_07975] or C269_RS07970 [C269_07985]

50. ATP:GTP 3'-diphosphotransferase (MNXR55610_i), EC 2.7.6.5
   H(+) + AMP + guanosine 3'-diphosphate 5'-triphosphate <=> ATP + GTP  (intracellular)
   Genes: C269_RS03500 [C269_03500] or C269_RS03820 [C269_03820]

51. 2',3'-Cyclic GMP 3'-nucleotidohydrolase (MNXR37_i), EC 3.1.4.16
   H2O + 2',3'-cyclic GMP <=> H(+) + 3'-GMP  (intracellular)
   Genes: C269_RS08510 [C269_08420]

52. 2',3'-Cyclic AMP 3'-nucleotidohydrolase (MNXR36_i), EC 3.1.4.16
   H2O + 2',3'-cyclic AMP <=> H(+) + 3'-AMP  (intracellular)
   Genes: C269_RS08510 [C269_08420]

53. ATP:dIDP phosphotransferase (MNXR55758_i), EC 2.7.4.6
   dIDP + ATP <=> dITP + ADP  (intracellular)
   Genes: ndk [C269_02880]